Valine, leucine and isoleucine degradation in Riemerella anatipestifer (strain ATCC 11845 / DSM 15868 / JCM 9532 / NCTC 11014)
Subsystem of Path2Models BMID000000142724, a genome-scale metabolic model of Riemerella anatipestifer (strain ATCC 11845 / DSM 15868 / JCM 9532 / NCTC 11014). It holds 14 reactions and 14 genes.
The model assigns no subsystems; reactions are grouped by the KEGG pathway of their KEGG reaction, so a group may be only a fragment of its pathway. Arrows are two-way because the pipeline did not curate directions.

reaction | equation | compartment | EC | gene rule | PMID
MNXR3946_i: succinyl-CoA:acetoacetate CoA-transferase | acetoacetate + succinyl-CoA(5-) ⇌ acetoacetyl-CoA(4-) + succinate(2-) | intracellular | 2.8.3.5 | RA0C_0539 or RA0C_0540 | -
MNXR341_i: Acetyl-CoA:acetyl-CoA C-acetyltransferase | CoA + acetoacetyl-CoA(4-) ⇌ 2 acetyl-CoA(4-) | intracellular | 2.3.1.16, 2.3.1.9 | RA0C_0930 | -
MNXR2984_i: (S)-3-hydroxy-3-methylglutaryl-CoA acetoacetate-lyase (acetyl-CoA-forming) | acetoacetate + acetyl-CoA(4-) ⇌ (3S)-3-hydroxy-3-methylglutaryl-CoA(5-) | intracellular | 4.1.3.4 | RA0C_1654 | -
MNXR31881_i: (S)-3-Hydroxy-3-methylglutaryl-CoA hydro-lyase (trans-3-methylglutaconyl-CoA-forming) | H2O + 3-methylglutaconyl-CoA ⇌ (3S)-3-hydroxy-3-methylglutaryl-CoA(5-) | intracellular | 4.2.1.18 | RA0C_1056 | -
MNXR5949_i: L-Isoleucine:oxygen oxidoreductase (deaminating) | H2O + L-isoleucine zwitterion + dioxygen ⇌ NH4(+) + hydrogen peroxide + (S)-3-methyl-2-oxovalerate | intracellular | 1.4.3.2 | RA0C_0794 or RA0C_2004 | -
MNXR31743_i: L-Isoleucine:2-oxoglutarate aminotransferase | 2-oxoglutarate + L-isoleucine zwitterion ⇌ (S)-3-methyl-2-oxovalerate + L-glutamate | intracellular | 2.6.1.42, 2.6.1.67 | RA0C_0794 or RA0C_2004 | -
MNXR60447_i: R07603 | 2 H(+) + (S)-3-methyl-2-oxovalerate + Thiamine diphosphate ⇌ CO(2) + 2-Methyl-1-hydroxybutyl-TPP | intracellular | 1.2.4.4 | RA0C_0698 or RA0C_0901 | -
MNXR60448_i: R07604 | H(+) + [Dihydrolipoyllysine-residue (2-methylpropanoyl)transferase] S-(2-methylbutanoyl)dihydrolipoyllysine + Thiamine diphosphate ⇌ 2-Methyl-1-hydroxybutyl-TPP + Enzyme N6-(lipoyl)lysine | intracellular | 1.2.4.4 | RA0C_0698 or RA0C_0901 | -
MNXR60456_i: enzyme N6-(dihydrolipoyl)lysine:NAD+ oxidoreductase | H(+) + NADH(2-) + Enzyme N6-(lipoyl)lysine ⇌ dihydrolipoylprotein + NAD(+) | intracellular | 1.8.1.4 | RA0C_0698 or RA0C_0901 or RA0C_0629 or RA0C_0630 or RA0C_0822 or RA0C_2036 or RA0C_2037 | -
MNXR59455_i: (S)-2-methylbutanoyl-CoA:enzyme N6-(dihydrolipoyl)lysine S-(2-methylbutanoyl)transferase | dihydrolipoylprotein + 2-methylbutanoyl-CoA ⇌ CoA + [Dihydrolipoyllysine-residue (2-methylpropanoyl)transferase] S-(2-methylbutanoyl)dihydrolipoyllysine | intracellular | 2.3.1.168 | RA0C_0698 or RA0C_0901 | -
MNXR5732_i: L-leucine:NAD+ oxidoreductase (deaminating) | H(+) + NADH(2-) + NH4(+) + 4-methyl-2-oxopentanoate ⇌ L-leucine zwitterion + H2O + NAD(+) | intracellular | 1.4.1.9 | RA0C_0794 or RA0C_2004 | -
MNXR31792_i: L-Leucine:2-oxoglutarate aminotransferase | 4-methyl-2-oxopentanoate + L-glutamate ⇌ L-leucine zwitterion + 2-oxoglutarate | intracellular | 2.6.1.42, 2.6.1.6, 2.6.1.67 | RA0C_0794 or RA0C_2004 | -
MNXR32586_i: L-Valine:2-oxoglutarate aminotransferase | 3-methyl-2-oxobutanoate + L-glutamate ⇌ L-valine zwitterion + 2-oxoglutarate | intracellular | 2.6.1.42, 2.6.1.6 | RA0C_0794 or RA0C_2004 | -
MNXR14818_i: L-Valine:NAD+ oxidoreductase(deaminating) | H(+) + NADH(2-) + NH4(+) + 3-methyl-2-oxobutanoate ⇌ L-valine zwitterion + H2O + NAD(+) | intracellular | 1.4.1.23, 1.4.1.9 | RA0C_0794 or RA0C_2004 | -